One subsystem of Path2Models BMID000000142431, a genome-scale metabolic model of Mycoplasma gallisepticum NC95_13295-2-2P: 2 reactions and 2 genes.
The model assigns no subsystems; reactions are grouped by the KEGG pathway of their KEGG reaction, so a group may be only a fragment of its pathway. Arrows are two-way because the pipeline did not curate directions.

reaction | equation | compartment | EC | gene rule | PMID
ATP:dephospho-CoA 3'-phosphotransferase | H(+) + CoA + ADP ⇌ ATP + 3'-dephospho-CoA(2-) | intracellular | 2.7.1.24 | HFMG95NCA_1988 | -
CoA:apo-[acyl-carrier-protein] pantetheinephosphotransferase | CoA + apo-[acyl-carrier protein] ⇌ adenosine 3',5'-bisphosphate + holo-[acyl-carrier protein] | intracellular | 2.7.8.-, 2.7.8.7 | HFMG95NCA_3049 | -

Genes: HFMG95NCA_1988, HFMG95NCA_3049

Subsystem: Pantothenate and CoA biosynthesis